Amino sugar and nucleotide sugar metabolism in Streptomyces venezuelae
Subsystem of 54571.0 (lanl/friendlyNets), a genome-scale metabolic model of Streptomyces venezuelae. It holds 13 reactions and 13 genes.
The model file names no subsystems; reactions are grouped by the subsystem or pathway that their identifiers have in BiGG, VMH, KEGG or MetaCyc, so a group may be only a fragment of its pathway.

- MurNAc 6-phosphate + H2O <=> D-Lactate + H+ + N-Acetyl-D-glucosamine 6-phosphate in the cytosol. N-acetylmuramate 6-phosphate hydro-lyase (N-acetyl-D-glucosamine 6-phosphate forming) (EC 4.2.1.126), encoded by WP_015035257.1.
- N-Acetyl-D-glucosamine 6-phosphate + H2O <=> Acetate + D-Glucosamine phosphate in the cytosol. N-Acetyl-D-glucosamine-6-phosphate amidohydrolase (EC 3.5.1.25), encoded by WP_015035234.1.
- H2O + D-Glucosamine phosphate => NH3 + D-fructose-6-phosphate in the cytosol. D-glucosamine-6-phosphate aminohydrolase (ketol isomerizing) (EC 3.5.99.6), encoded by WP_015038509.1 or WP_015038154.1 or WP_015036087.1.
- D-Glucosamine1-phosphate <=> D-Glucosamine phosphate in the cytosol. D-Glucosamine 1-phosphate 1,6-phosphomutase (EC 5.4.2.10), encoded by WP_015035602.1.
- Chitobiose + H2O => 2 N-Acetyl-D-glucosamine in the cytosol. chitobiose N-acetylglucosaminohydrolase (EC 3.2.1.52), encoded by WP_015036086.1.
- D-Glucosamine1-phosphate + Acetyl-CoA => N-Acetyl-D-glucosamine1-phosphate + CoA + H+ in the cytosol. Acetyl-CoA:D-glucosamine-1-phosphate N-acetyltransferase (EC 2.3.1.157), encoded by WP_041662490.1 and WP_041662490.1.
- UTP + N-Acetyl-D-glucosamine1-phosphate => PPi + UDP-N-acetylglucosamine in the cytosol. UTP:N-acetyl-alpha-D-glucosamine-1-phosphate uridylyltransferase (EC 2.7.7.23), encoded by WP_041662490.1 and WP_041662490.1.
- H2O + UDP-N-acetylglucosamine => N-Acetyl-D-mannosamine + UDP in the cytosol. UDP-N-acetyl-D-glucosamine 2-epimerase (EC 3.2.1.183, 5.1.3.14), encoded by WP_051026051.1.
- H2O + Phosphoenolpyruvate + N-Acetyl-D-mannosamine => Neu5Ac + Phosphate in the cytosol. phosphoenolpyruvate:N-acetyl-D-mannosamine C-(1-carboxyvinyl)transferase (phosphate-hydrolysing, 2-carboxy-2-oxoethyl-forming) (EC 2.5.1.56, 4.1.3.19), encoded by WP_015035737.1.
- UDP-N-acetylglucosamine <=> UDP-N-acetyl-D-mannosamine in the cytosol. UDP-N-acetyl-D-glucosamine 2-epimerase (EC 5.1.3.14), encoded by WP_051026051.1.
- UDP-N-acetylglucosamine + Phosphoenolpyruvate => UDP-N-acetylglucosamine enolpyruvate + Phosphate in the cytosol. Phosphoenolpyruvate:UDP-N-acetyl-D-glucosamine 1-carboxyvinyl-transferase (EC 2.5.1.7), encoded by WP_015036991.1 or WP_015037246.1 or WP_015033920.1.
- NADPH + H+ + UDP-N-acetylglucosamine enolpyruvate => NADP + UDP-MurNAc in the cytosol. UDP-N-acetylmuramate:NADP+ oxidoreductase (EC 1.1.1.158, 1.3.1.98), no gene assigned.
- UDP-N-acetylglucosamine => UDP-N-acetyl-D-galactosamine in the cytosol. UDP-N-acetyl-D-glucosamine 4-epimerase (EC 5.1.3.2, 5.1.3.7), no gene assigned.